Pathway: Degradation of aromatic compounds - Sylvia atricapilla (blackcap)
KEGG pathway sati01220
Organism: Sylvia atricapilla (blackcap) (Eukaryotes > Animals > Birds > Passeriformes)
Projected from a reference pathway through KEGG orthologs, so not all of it need apply to this organism.
Only part of this genome's gene assignments is listed here.
Class: Pathway map

Microorganisms are known to be capable of degrading diverse chemical substances including man-made chemicals in the environment that are mostly aromatic compounds. This diagram illustrates combination patterns of reaction modules for biodegradation of aromatic compounds, consisting of three main types of ring dihydroxylation modules, followed by meta- or ortho-cleavage modules, together with an optional preprocessing module for converting methyl group to carboxyl group on the aromatic ring.

Reactions
epsilon-Caprolactone => 6-Hydroxyhexanoic acid. epsilon-Caprolactone + H2O <=> 6-Hydroxyhexanoic acid (R03751, EC 3.1.1.17). Catalysed by gluconolactonase: 136374471.
6-Hydroxyhexanoic acid => Adipate semialdehyde. 6-Hydroxyhexanoic acid + NADP+ <=> Adipate semialdehyde + NADPH + H+ (R05231, EC 1.1.1.2). Catalysed by alcohol dehydrogenase (NADP+): AKR1A1 (136364854).
1-Hydroxymethylnaphthalene => 1-Naphthaldehyde. 1-Hydroxymethylnaphthalene + NAD+ <=> 1-Naphthaldehyde + NADH + H+ (R06917, EC 1.1.1.1). Catalysed by S-(hydroxymethyl)glutathione dehydrogenase / alcohol dehydrogenase: 136360557.
(2-Naphthyl)methanol => 2-Naphthaldehyde. (2-Naphthyl)methanol + NAD+ <=> 2-Naphthaldehyde + NADH + H+ (R06927, EC 1.1.1.1). Catalysed by S-(hydroxymethyl)glutathione dehydrogenase / alcohol dehydrogenase: 136360557.
